Aminoacyl-tRNA biosynthesis - Helicobacter pylori Shi169
KEGG pathway hhq00970
Organism: Helicobacter pylori Shi169 (Prokaryotes > Bacteria > Campylobacterota > Helicobacter)
Derived from the reference map by orthology, which does not show that the pathway is active here.
Only part of this genome's gene assignments is listed here.
Class: Genetic Information Processing > Translation

Reactions
* L-Tyrosine => L-Tyrosyl-tRNA(Tyr). ATP + L-Tyrosine + tRNA(Tyr) <=> AMP + Diphosphate + L-Tyrosyl-tRNA(Tyr) (R02918, EC 6.1.1.1). Catalysed by tyrosyl-tRNA synthetase: HPSH169_03970.
* L-Alanine => L-Alanyl-tRNA. ATP + L-Alanine + tRNA(Ala) <=> AMP + Diphosphate + L-Alanyl-tRNA (R03038, EC 6.1.1.7). Catalysed by alanyl-tRNA synthetase: alaS (HPSH169_06170).
* L-Arginine => L-Arginyl-tRNA(Arg). ATP + L-Arginine + tRNA(Arg) <=> AMP + Diphosphate + L-Arginyl-tRNA(Arg) (R03646, EC 6.1.1.19). Catalysed by arginyl-tRNA synthetase: argS (HPSH169_01770).
* L-Asparaginyl-tRNA(Asn) => L-Aspartyl-tRNA(Asn). L-Asparaginyl-tRNA(Asn) + L-Glutamate + Orthophosphate + ADP <=> L-Aspartyl-tRNA(Asn) + L-Glutamine + ATP + H2O (R04212, EC 6.3.5.6). Catalysed by aspartyl-tRNA(Asn)/glutamyl-tRNA(Gln) amidotransferase subunit A: gatA (HPSH169_04250); aspartyl-tRNA(Asn)/glutamyl-tRNA(Gln) amidotransferase subunit B: gatB (HPSH169_03375); aspartyl-tRNA(Asn)/glutamyl-tRNA(Gln) amidotransferase subunit C: gatC (HPSH169_04975).
* L-Cysteine => L-Cysteinyl-tRNA(Cys). ATP + L-Cysteine + tRNA(Cys) <=> AMP + Diphosphate + L-Cysteinyl-tRNA(Cys) (R03650, EC 6.1.1.16). Catalysed by cysteinyl-tRNA synthetase: cysS (HPSH169_04515).
* L-Glutamate => L-Glutamyl-tRNA(Gln). ATP + L-Glutamate + tRNA(Gln) <=> AMP + Diphosphate + L-Glutamyl-tRNA(Gln) (R03651, EC 6.1.1.24). Catalysed by nondiscriminating glutamyl-tRNA synthetase: HPSH169_03300.
* Glutaminyl-tRNA => L-Glutamyl-tRNA(Gln). Glutaminyl-tRNA + L-Glutamate + Orthophosphate + ADP <=> L-Glutamyl-tRNA(Gln) + L-Glutamine + ATP + H2O (R03905, EC 6.3.5.7). Catalysed by aspartyl-tRNA(Asn)/glutamyl-tRNA(Gln) amidotransferase subunit A: gatA; aspartyl-tRNA(Asn)/glutamyl-tRNA(Gln) amidotransferase subunit B: gatB; aspartyl-tRNA(Asn)/glutamyl-tRNA(Gln) amidotransferase subunit C: gatC.
* Glycine => Glycyl-tRNA(Gly). ATP + Glycine + tRNA(Gly) <=> AMP + Diphosphate + Glycyl-tRNA(Gly) (R03654, EC 6.1.1.14). Catalysed by glycyl-tRNA synthetase alpha chain: glyQ (HPSH169_04885); glycyl-tRNA synthetase beta chain: glyS (HPSH169_04960).
* L-Histidine => L-Histidyl-tRNA(His). ATP + L-Histidine + tRNA(His) <=> AMP + Diphosphate + L-Histidyl-tRNA(His) (R03655, EC 6.1.1.21). Catalysed by histidyl-tRNA synthetase: hisS (HPSH169_05915).
* L-Isoleucine => L-Isoleucyl-tRNA(Ile). ATP + L-Isoleucine + tRNA(Ile) <=> AMP + Diphosphate + L-Isoleucyl-tRNA(Ile) (R03656, EC 6.1.1.5). Catalysed by isoleucyl-tRNA synthetase: ileS (HPSH169_06975).
* L-Leucine => L-Leucyl-tRNA. ATP + L-Leucine + tRNA(Leu) <=> AMP + Diphosphate + L-Leucyl-tRNA (R03657, EC 6.1.1.4). Catalysed by leucyl-tRNA synthetase: leuS (HPSH169_07740).
* L-Lysine => L-Lysyl-tRNA. ATP + L-Lysine + tRNA(Lys) <=> AMP + Diphosphate + L-Lysyl-tRNA (R03658, EC 6.1.1.6). Catalysed by lysyl-tRNA synthetase, class II: lysS (HPSH169_00890).
* L-Methionine => L-Methionyl-tRNA. ATP + L-Methionine + tRNA(Met) <=> AMP + Diphosphate + L-Methionyl-tRNA (R03659, EC 6.1.1.10). Catalysed by methionyl-tRNA synthetase: HPSH169_05125.
* L-Methionyl-tRNA + 10-Formyltetrahydrofolate <=> Tetrahydrofolate + N-Formylmethionyl-tRNA (R03940, EC 2.1.2.9). Catalysed by methionyl-tRNA formyltransferase: fmt (HPSH169_05640).
* L-Phenylalanine => L-Phenylalanyl-tRNA(Phe). ATP + L-Phenylalanine + tRNA(Phe) <=> AMP + Diphosphate + L-Phenylalanyl-tRNA(Phe) (R03660, EC 6.1.1.20). Catalysed by phenylalanyl-tRNA synthetase alpha chain: pheS (HPSH169_05180); phenylalanyl-tRNA synthetase beta chain: pheT (HPSH169_05185).
* L-Proline => L-Prolyl-tRNA(Pro). ATP + L-Proline + tRNA(Pro) <=> AMP + Diphosphate + L-Prolyl-tRNA(Pro) (R03661, EC 6.1.1.15). Catalysed by prolyl-tRNA synthetase: HPSH169_01365.
* L-Serine => L-Seryl-tRNA(Ser). ATP + L-Serine + tRNA(Ser) <=> AMP + Diphosphate + L-Seryl-tRNA(Ser) (R03662, EC 6.1.1.11). Catalysed by seryl-tRNA synthetase: HPSH169_07290.
* L-Threonine => L-Threonyl-tRNA(Thr). ATP + L-Threonine + tRNA(Thr) <=> AMP + Diphosphate + L-Threonyl-tRNA(Thr) (R03663, EC 6.1.1.3). Catalysed by threonyl-tRNA synthetase: thrS (HPSH169_00590).
* L-Tryptophan => L-Tryptophanyl-tRNA(Trp). ATP + L-Tryptophan + tRNA(Trp) <=> AMP + Diphosphate + L-Tryptophanyl-tRNA(Trp) (R03664, EC 6.1.1.2). Catalysed by tryptophanyl-tRNA synthetase: HPSH169_06235.
* L-Valine => L-Valyl-tRNA(Val). ATP + L-Valine + tRNA(Val) <=> AMP + Diphosphate + L-Valyl-tRNA(Val) (R03665, EC 6.1.1.9). Catalysed by valyl-tRNA synthetase: valS (HPSH169_05695).
* L-Aspartate => L-Aspartyl-tRNA(Asp). tRNA(Asp) + L-Aspartate + ATP <=> L-Aspartyl-tRNA(Asp) + Diphosphate + AMP (R05577, EC 6.1.1.12). Catalysed by aspartyl-tRNA synthetase: aspS (HPSH169_03170).
* L-Glutamate => L-Glutamyl-tRNA(Glu). tRNA(Glu) + L-Glutamate + ATP <=> L-Glutamyl-tRNA(Glu) + Diphosphate + AMP (R05578, EC 6.1.1.17, 6.1.1.24). Catalysed by glutamyl-tRNA synthetase: gltX (HPSH169_02460); nondiscriminating glutamyl-tRNA synthetase: HPSH169_03300.
* L-Serine => L-Seryl-tRNA(Sec). ATP + L-Serine + tRNA(Sec) <=> AMP + Diphosphate + L-Seryl-tRNA(Sec) (R08218, EC 6.1.1.11). Catalysed by seryl-tRNA synthetase: HPSH169_07290.
* L-Seryl-tRNA(Sec) => L-Selenocysteinyl-tRNA(Sec). L-Seryl-tRNA(Sec) + Selenophosphoric acid <=> L-Selenocysteinyl-tRNA(Sec) + Orthophosphate (R08219, EC 2.9.1.1). Catalysed by L-seryl-tRNA(Ser) seleniumtransferase: HPSH169_07455.

Other genes on the map
* HPSH169_t07966: tRNA-Asn [K14220]
* HPSH169_t07982: tRNA-Gln [K14223]
* HPSH169_t07958: tRNA-Glu [K14224]
* HPSH169_t08012: tRNA-Gly [K14225]
* HPSH169_t08002: tRNA-Ile [K14227]
